A KEGG organism pathway
Organism: Chlamydia trachomatis G/SotonG1 (Prokaryotes > Bacteria > Chlamydiota > Chlamydia)
Derived from the reference map by orthology, which does not show that the pathway is active here.

## Reaction sequence 1
1) beta-D-Glucose 6-phosphate => D-Glucono-1,5-lactone 6-phosphate. beta-D-Glucose 6-phosphate + NADP+ <=> D-Glucono-1,5-lactone 6-phosphate + NADPH + H+ (R02736, EC 1.1.1.363, 1.1.1.49). Catalysed by glucose-6-phosphate 1-dehydrogenase: SOTONG1_00190. Alternatively: beta-D-Glucose 6-phosphate + NAD+ <=> D-Glucono-1,5-lactone 6-phosphate + NADH + H+ (R10907, EC 1.1.1.363). Catalysed by glucose-6-phosphate 1-dehydrogenase: SOTONG1_00190.
2) D-Glucono-1,5-lactone 6-phosphate => 6-Phospho-D-gluconate. D-Glucono-1,5-lactone 6-phosphate + H2O <=> 6-Phospho-D-gluconate (R02035, EC 3.1.1.31). Catalysed by 6-phosphogluconolactonase: SOTONG1_00191.
3) 6-Phospho-D-gluconate => D-Ribulose 5-phosphate. 6-Phospho-D-gluconate + NADP+ <=> D-Ribulose 5-phosphate + CO2 + NADPH + H+ (R01528, EC 1.1.1.44). Catalysed by 6-phosphogluconate dehydrogenase: SOTONG1_00066. Alternatively: 6-Phospho-D-gluconate + NAD+ <=> D-Ribulose 5-phosphate + CO2 + NADH + H+ (R10221, EC 1.1.1.343). Catalysed by 6-phosphogluconate dehydrogenase: SOTONG1_00066.

## Reaction sequence 2 (genes listed for only part of it)
1) D-Fructose 6-phosphate + D-Glyceraldehyde 3-phosphate <=> D-Erythrose 4-phosphate + D-Xylulose 5-phosphate (R01067, EC 2.2.1.1). Catalysed by transketolase: SOTONG1_00803.
2) D-Erythrose 4-phosphate + D-Fructose 6-phosphate <=> Sedoheptulose 7-phosphate + D-Glyceraldehyde 3-phosphate. Reaction R08575. No gene is listed for this step.
3) Sedoheptulose 7-phosphate + D-Glyceraldehyde 3-phosphate <=> D-Ribose 5-phosphate + D-Xylulose 5-phosphate (R01641, EC 2.2.1.1). Catalysed by transketolase: SOTONG1_00803.
4) D-Xylulose 5-phosphate <=> D-Ribulose 5-phosphate. D-Ribulose 5-phosphate <=> D-Xylulose 5-phosphate (R01529, EC 5.1.3.1). Catalysed by ribulose-phosphate 3-epimerase: SOTONG1_00122.
5) D-Ribulose 5-phosphate <=> D-Ribose 5-phosphate. Reaction R01056. No gene is listed for this step.

## Reaction sequence 3 (genes listed for only part of it)
1) beta-D-Glucose 6-phosphate => D-Glucono-1,5-lactone 6-phosphate. Reaction R02736 (SOTONG1_00190), as in step 1 of reaction sequence 1. Alternatively: Reaction R10907 (SOTONG1_00190), as in step 1 of reaction sequence 1.
2) D-Glucono-1,5-lactone 6-phosphate => 6-Phospho-D-gluconate. Reaction R02035 (SOTONG1_00191), as in step 2 of reaction sequence 1.
3) 6-Phospho-D-gluconate => D-Ribulose 5-phosphate. Reaction R01528 (SOTONG1_00066), as in step 3 of reaction sequence 1. Alternatively: Reaction R10221 (SOTONG1_00066), as in step 3 of reaction sequence 1.
4) D-Ribulose 5-phosphate <=> D-Xylulose 5-phosphate. Reaction R01529 (SOTONG1_00122), as in step 4 of reaction sequence 2.
5) From the product of step 3: D-Ribulose 5-phosphate <=> D-Ribose 5-phosphate. Reaction R01056. No gene is listed for this step.
6) D-Ribose 5-phosphate + D-Xylulose 5-phosphate <=> Sedoheptulose 7-phosphate + D-Glyceraldehyde 3-phosphate. Reaction R01641 (SOTONG1_00803), as in step 3 of reaction sequence 2.
7) Sedoheptulose 7-phosphate + D-Glyceraldehyde 3-phosphate <=> D-Erythrose 4-phosphate + D-Fructose 6-phosphate. Reaction R08575. No gene is listed for this step.
8) D-Erythrose 4-phosphate + D-Xylulose 5-phosphate <=> D-Fructose 6-phosphate + D-Glyceraldehyde 3-phosphate. Reaction R01067 (SOTONG1_00803), as in step 1 of reaction sequence 2.
9) D-Fructose 6-phosphate <=> alpha-D-Glucose 6-phosphate. alpha-D-Glucose 6-phosphate <=> D-Fructose 6-phosphate (R13199, EC 5.3.1.9). Catalysed by glucose-6-phosphate isomerase: SOTONG1_00397.
10) alpha-D-Glucose 6-phosphate <=> beta-D-Glucose 6-phosphate (R02739, EC 5.3.1.9). Catalysed by glucose-6-phosphate isomerase: SOTONG1_00397.

## Further reactions
  D-Fructose 6-phosphate => D-Fructose 1,6-bisphosphate. ATP + D-Fructose 6-phosphate <=> ADP + D-Fructose 1,6-bisphosphate (R00756, EC 2.7.1.11). Catalysed by 6-phosphofructokinase 1: SOTONG1_00210.
  D-Fructose 1,6-bisphosphate <=> D-Glyceraldehyde 3-phosphate. D-Fructose 1,6-bisphosphate <=> Glycerone phosphate + D-Glyceraldehyde 3-phosphate (R01068, EC 4.1.2.13). Catalysed by fructose-bisphosphate aldolase, class I: SOTONG1_00222.
  D-Fructose 6-phosphate <=> D-Fructose 1,6-bisphosphate. Diphosphate + D-Fructose 6-phosphate <=> Orthophosphate + D-Fructose 1,6-bisphosphate (R00764, EC 2.7.1.90). Catalysed by diphosphate-dependent phosphofructokinase: SOTONG1_00212.
  alpha-D-Glucose 6-phosphate <=> beta-D-Fructose 6-phosphate (R02740, EC 5.3.1.9). Catalysed by glucose-6-phosphate isomerase: SOTONG1_00397.

## Other genes on the map
  SOTONG1_00322: transaldolase
  SOTONG1_00220: ribose-5-phosphate isomerase

The pathway described above: Pentose phosphate pathway - Chlamydia trachomatis G/SotonG1
KEGG pathway ctrg00030
Class: Metabolism > Carbohydrate metabolism

## Modules complete in this genome
  Pentose phosphate pathway, oxidative phase, glucose-6P => ribulose-5P (M00006)
  Pentose phosphate pathway, non-oxidative phase, fructose-6P => ribose-5P (M00007)
